CH13-bin.12 (IdunBurgos/Enrichment_cultures_GEM_analysis): Murein Biosynthesis
Organism: an organism or community that the file does not name
11 reactions and 7 genes.
The model file names no subsystems; reactions are grouped by the subsystem or pathway that their identifiers have in BiGG, VMH, KEGG or MetaCyc, so a group may be only a fragment of its pathway.

1. Murein D,D-carboxypeptidase (murein5p3p) (periplasm) (MDDCP5pp), EC 3.4.16.4
   H2O + Two linked disacharide pentapeptide and tripeptide murein units (uncrosslinked, middle of chain) → D-Alanine + Two linked disacharide tetrapeptide and tripeptide murein units (uncrosslinked, middle of chain)  (periplasm)
   Genes: gene2281

2. Murein polymerizing transglycosylase (MPTG)
   2 Undecaprenyl-diphospho-N-acetylmuramoyl-(N-acetylglucosamine)-L-ala-D-glu-meso-2,6-diaminopimeloyl-D-ala-D-ala [cytosol] → 2 H+ [cytosol] + Two linked disacharide pentapeptide murein units (uncrosslinked, middle of chain) [periplasm] + 2 Undecaprenyl diphosphate [cytosol]
   Genes: gene1178 or gene1181 or gene1979 or gene2034 or gene2105 or (gene1979 and gene2105) or (gene2034 and gene2105)

3. Murein crosslinking transpeptidase 1A:(A2pm->D-ala) (periplasm) (MCTP1App)
   Two linked disacharide pentapeptide murein units (uncrosslinked, middle of chain) → D-Alanine + Two disacharide linked murein units, pentapeptide crosslinked tetrapeptide (A2pm->D-ala) (middle of chain)  (periplasm)
   Genes: gene1590 or gene1979

4. Murein D,D-carboxypeptidase (murein5px4p) (periplasm) (MDDCP1pp), EC 3.4.16.4
   H2O + Two disacharide linked murein units, pentapeptide crosslinked tetrapeptide (A2pm->D-ala) (middle of chain) → D-Alanine + Two disacharide linked murein units, tetrapeptide corsslinked tetrapeptide (A2pm->D-ala) (middle of chain)  (periplasm)
   Genes: gene2281

5. Murein crosslinking transpeptidase 1B:(A2pm->A2pm) (periplasm) (MCTP1Bpp)
   Two linked disacharide pentapeptide murein units (uncrosslinked, middle of chain) → D-Alanyl-D-alanine + Two disacharide linked murein units, pentapeptide corsslinked tripeptide (A2pm->A2pm) (middle of chain)  (periplasm)
   Genes: gene1590 or gene1979

6. Murein L,D-carboxypeptidase (murein5px3p) (periplasm) (MLDCP3App), EC 3.4.17.13
   H2O + Two disacharide linked murein units, pentapeptide corsslinked tripeptide (A2pm->A2pm) (middle of chain) → D-Alanyl-D-alanine + Two disacharide linked murein units, tripeptide crosslinked tripeptide (A2pm->A2pm) (middle of chain)  (periplasm)

7. Murein D,D-carboxypeptidase (murein5p5p) (periplasm) (MDDCP3pp), EC 3.4.16.4
   H2O + Two linked disacharide pentapeptide murein units (uncrosslinked, middle of chain) → D-Alanine + Two linked disacharide pentapeptide and tetrapeptide murein units (uncrosslinked, middle of chain)  (periplasm)
   Genes: gene2281

8. Murein D,D-carboxypeptidase (murein5p4p) (periplasm) (MDDCP4pp), EC 3.4.16.4
   H2O + Two linked disacharide pentapeptide and tetrapeptide murein units (uncrosslinked, middle of chain) → D-Alanine + Two linked disacharide tetrapeptide murein units (uncrosslinked, middle of chain)  (periplasm)
   Genes: gene2281

9. Murein polymerizing transglycosylase 2 (three linked units) (MPTG2)
   Two linked disacharide pentapeptide murein units (uncrosslinked, middle of chain) [periplasm] + Undecaprenyl-diphospho-N-acetylmuramoyl-(N-acetylglucosamine)-L-ala-D-glu-meso-2,6-diaminopimeloyl-D-ala-D-ala [cytosol] → H+ [cytosol] + Three linked disacharide pentapeptide murein units (uncrosslinked, middle of chain) [periplasm] + Undecaprenyl diphosphate [cytosol]
   Genes: gene1178 or gene2105 or (gene1979 and gene2105) or (gene2034 and gene2105)

10. Murein crosslinking transpeptidase 1A:(A2pm->D-ala) (periplasm) (MCTP2App)
   Three linked disacharide pentapeptide murein units (uncrosslinked, middle of chain) → 2 D-Alanine + Three disacharide linked murein units (pentapeptide crosslinked tetrapeptide (A2pm->D-ala) tetrapeptide corsslinked tetrapeptide (A2pm->D-ala)) (middle of chain)  (periplasm)
   Genes: gene1590 or gene1979

11. Murein D,D-carboxypeptidase (murein5px4px4p) (periplasm) (MDDCP2pp), EC 3.4.16.4
   H2O + Three disacharide linked murein units (pentapeptide crosslinked tetrapeptide (A2pm->D-ala) tetrapeptide corsslinked tetrapeptide (A2pm->D-ala)) (middle of chain) → D-Alanine + Three disacharide linked murein units (tetrapeptide crosslinked tetrapeptide (A2pm->D-ala) & tetrapeptide corsslinked tetrapeptide (A2pm->D-ala)) (middle of chain)  (periplasm)
   Genes: gene2281